HIF-1 signaling pathway - Pteropus vampyrus (Indian flying fox)
KEGG pathway pgig04066
Organism: Pteropus vampyrus (Indian flying fox) (Eukaryotes > Animals > Mammals > Chiroptera)
Genes are placed on KEGG's reference pathway by orthology. The organism may not use every step.
Class: Environmental Information Processing > Signal transduction

Hypoxia-inducible factor 1 (HIF-1) is a transcription factor that functions as a master regulator of oxygen homeostasis. It consists of two subunits: an inducibly-expressed HIF-1alpha subunit and a constitutively-expressed HIF-1beta subunit. Under normoxia, HIF-1 alpha undergoes hydroxylation at specific prolyl residues which leads to an immediate ubiquitination and subsequent proteasomal degradation of the subunit. In contrast, under hypoxia, HIF-1 alpha subunit becomes stable and interacts with coactivators such as p300/CBP to modulate its transcriptional activity. Eventually, HIF-1 acts as a master regulator of numerous hypoxia-inducible genes under hypoxic conditions. The target genes of HIF-1 encode proteins that increase O2 delivery and mediate adaptive responses to O2 deprivation. Despite its name, HIF-1 is induced not only in response to reduced oxygen availability but also by other stimulants, such as nitric oxide, or various growth factors.

Interactions and regulation (reference wiring, genes placed by orthology)
  Key: -> activation, -| inhibition, => induced expression, =| repressed expression, --- binding, -+- dissociation, ..> indirect effect, -/- lost interaction, ... state change.
  IL6 -> IL6R
  IL6R -> STAT3 (indirect effect)
  STAT3 => HIF1A
  IFNG -> IFNGR1/IFNGR2
  IFNGR1/IFNGR2 -> RELA/NFKB1 (indirect effect)
  RELA/NFKB1 => HIF1A
  INS/EGF/IGF1 -> INSR group (INSR, EGFR, IGF1R, ERBB2)
  INSR group -> MAP2K1/MAP2K2; PIK3CB group (PIK3CB, PIK3CA, PIK3CD, PIK3R2, PIK3R1, 120620206 [PIK3R1_2_3]) (indirect effect)
  MAP2K1/MAP2K2 -> MAPK1/MAPK3
  MAPK1/MAPK3 -> MKNK2/MKNK1
  MAPK1/MAPK3 -| EIF4EBP1
  MKNK2/MKNK1 -> EIF4E1B group (EIF4E1B, EIF4E2, EIF4E, 120615834 [EIF4E])
  EIF4EBP1 -| EIF4E1B group
  PIK3CB group -> AKT1/AKT2/AKT3
  AKT1/AKT2/AKT3 -> MTOR (indirect effect)
  MTOR -> RPS6KB2/RPS6KB1
  MTOR -| EIF4EBP1
  RPS6KB2/RPS6KB1 -> RPS6 group (RPS6, 120604299 [RP-S6e], 120615108 [RP-S6e], 120595025 [RP-S6e])
  Lipopolysaccharide -> TLR4
  TLR4 -> RELA/NFKB1 (indirect effect)
  the complex of VHL + RBX1 + ELOB + ELOC -| HIF1A (ubiquitination)
  Nitric oxide -| EGLN1/EGLN2/EGLN3
  EGLN1/EGLN2/EGLN3 -> HIF1A
  Oxygen -> EGLN1/EGLN2/EGLN3
  Fe2+ -> EGLN1/EGLN2/EGLN3
  the complex of ARNT + EP300/120620322 [EP300] + HIF1A => TIMP1; LTBR; EPO; 120582091 [TF]/120582092 [TF]; TFRC; VEGFA; FLT1/120592792 [FLT1]; EGF; SERPINE1; ANGPT1/ANGPT2/ANGPT4; TEK; EDN1; NOS2; NOS3; HMOX1; NPPA; SLC2A1; PDK1; HK2 group (HK2, HK3, HKDC1, HK1); PFKM/PFKL/120609674 [pfkA]; GAPDH group (GAPDH, 120615795 [GAPDH], 120596623 [GAPDH], 120597822 [GAPDH], 120601718 [GAPDH]); ALDOB/ALDOA/ALDOC; PGK1/PGK2; PFKFB3; LDHA group (LDHA, LDHB, LDHAL6B, 120604563 [LDH]); BCL2; CDKN1A/CDKN1B; ENO1/ENO3/ENO2
  Ascorbate -> EGLN1/EGLN2/EGLN3
  2-Oxoglutarate -> EGLN1/EGLN2/EGLN3
  120622444 [CYBB] -> Superoxide
  Superoxide -> PLCG1/PLCG2
  PLCG1/PLCG2 -> Diacylglycerol; D-myo-Inositol 1,4,5-trisphosphate
  Diacylglycerol -> PRKCA/PRKCB/PRKCG
  PRKCA/PRKCB/PRKCG -> MTOR
  PRKCA/PRKCB/PRKCG -| EGLN1/EGLN2/EGLN3
  Calcium cation -> CAMK2A group (CAMK2A, CAMK2G, CAMK2D, CAMK2B)
  CAMK2A group -> EP300/120620322 [EP300]
  PDK1 -| PDHA1/PDHA2/PDHB (phosphorylation)

Genes
  IL6 (120602335): interleukin-6 isoform X1 [K05405]
  IL6R (120592175): interleukin-6 receptor subunit alpha [K05055]
  STAT3 (120611101): signal transducer and activator of transcription 3 isoform X1 [K04692]
  TLR4 (120605781): toll-like receptor 4 isoform X1 [K10160]
  IFNG (120604831): interferon gamma [K04687]
  IFNGR1 (120615773): interferon gamma receptor 1 isoform X1 [K05132]
  IFNGR2 (120598794): interferon gamma receptor 2 isoform X1 [K05133]
  RELA (120584840): transcription factor p65 [K04735]
  NFKB1 (120591230): nuclear factor NF-kappa-B p105 subunit isoform X1 [K02580]
  INS (120584612): insulin [K04526]
  EGF (120591156): pro-epidermal growth factor [K04357]
  IGF1 (120614955): insulin-like growth factor I isoform X1 [K05459]
  INSR (120599285): insulin receptor isoform X1 [K04527; EC 2.7.10.1]
  EGFR (120602477): epidermal growth factor receptor [K04361; EC 2.7.10.1]
  IGF1R (120587362): insulin-like growth factor 1 receptor [K05087; EC 2.7.10.1]
  ERBB2 (120611190): receptor tyrosine-protein kinase erbB-2 [K05083; EC 2.7.10.1]
  MAP2K1 (120604492): dual specificity mitogen-activated protein kinase kinase 1 isoform X1 [K04368; EC 2.7.12.2]
  MAP2K2 (120615382): dual specificity mitogen-activated protein kinase kinase 2 isoform X1 [K04369; EC 2.7.12.2]
  MAPK1 (120606851): mitogen-activated protein kinase 1 isoform X1 [K04371; EC 2.7.11.24]
  MAPK3 (120620121): LOW QUALITY PROTEIN: mitogen-activated protein kinase 3 [K04371; EC 2.7.11.24]
  MKNK2 (120583719): MAP kinase-interacting serine/threonine-protein kinase 2 [K04372; EC 2.7.11.1]
  MKNK1 (120620328): MAP kinase-interacting serine/threonine-protein kinase 1 isoform X1 [K04372; EC 2.7.11.1]
  PIK3CB (120582132): phosphatidylinositol 4,5-bisphosphate 3-kinase catalytic subunit beta isoform isoform X1 [K00922; EC 2.7.1.153]
  PIK3CA (120596984): LOW QUALITY PROTEIN: phosphatidylinositol 4,5-bisphosphate 3-kinase catalytic subunit alpha isoform [K00922; EC 2.7.1.153]
  PIK3CD (120585845): LOW QUALITY PROTEIN: phosphatidylinositol 4,5-bisphosphate 3-kinase catalytic subunit delta isoform [K00922; EC 2.7.1.153]
  PIK3R2 (120606549): phosphatidylinositol 3-kinase regulatory subunit beta [K02649]
  PIK3R1 (120608247): phosphatidylinositol 3-kinase regulatory subunit alpha isoform X1 [K02649]
  120620206: phosphoinositide-3-kinase regulatory subunit alpha/beta/delta [K02649]
  AKT1 (120613959): RAC-alpha serine/threonine-protein kinase isoform X1 [K04456; EC 2.7.11.1]
  AKT2 (120595669): RAC-beta serine/threonine-protein kinase isoform X1 [K04456; EC 2.7.11.1]
  AKT3 (120619079): RAC-gamma serine/threonine-protein kinase isoform X1 [K04456; EC 2.7.11.1]
  MTOR (120585826): serine/threonine-protein kinase mTOR [K07203; EC 2.7.11.1]
  EIF4EBP1 (120595621): eukaryotic translation initiation factor 4E-binding protein 1 [K07205]
  120615834: translation initiation factor 4E [K03259]
  EIF4E1B (120616548): eukaryotic translation initiation factor 4E type 1B [K03259]
  EIF4E2 (120597214): eukaryotic translation initiation factor 4E type 2 isoform X1 [K03259]
  EIF4E (120588339): eukaryotic translation initiation factor 4E [K03259]
  RPS6KB2 (120584753): ribosomal protein S6 kinase beta-2 isoform X1 [K04688; EC 2.7.11.1]
  RPS6KB1 (120620825): ribosomal protein S6 kinase beta-1 isoform X1 [K04688; EC 2.7.11.1]
  120604299: small subunit ribosomal protein S6e [K02991]
  120615108: small subunit ribosomal protein S6e [K02991]
  120595025: small subunit ribosomal protein S6e [K02991]
  RPS6 (120608272): 40S ribosomal protein S6 [K02991]
  HIF1A (120603731): hypoxia-inducible factor 1-alpha [K08268]
  VHL (120621453): von Hippel-Lindau disease tumor suppressor isoform X1 [K03871]
  RBX1 (120602973): E3 ubiquitin-protein ligase RBX1 [K03868; EC 2.3.2.32]
  ELOC (120585508): elongin-C [K03872]
  ELOB (120620288): elongin-B [K03873]
  CUL2 (120584130): cullin-2 isoform X1 [K03870]
  EGLN1 (120592591): egl nine homolog 1 isoform X1 [K09592; EC 1.14.11.29]
  EGLN2 (120595483): prolyl hydroxylase EGLN2 isoform X1 [K09592; EC 1.14.11.29]
  EGLN3 (120608582): prolyl hydroxylase EGLN3 [K09592; EC 1.14.11.29]
  ARNT (120585209): aryl hydrocarbon receptor nuclear translocator isoform X1 [K09097]
  EP300 (120602971): histone acetyltransferase p300 isoform X1 [K04498; EC 2.3.1.48]
  120620322: LOW QUALITY PROTEIN: CREB-binding protein [K04498; EC 2.3.1.48]
  120622444: NADPH oxidase 2 [K21421; EC 1.-.-.-]
  PLCG1 (120603668): 1-phosphatidylinositol 4,5-bisphosphate phosphodiesterase gamma-1 isoform X1 [K01116; EC 3.1.4.11]
  PLCG2 (120622970): 1-phosphatidylinositol 4,5-bisphosphate phosphodiesterase gamma-2 [K05859; EC 3.1.4.11]
  PRKCA (120600384): protein kinase C alpha type [K02677; EC 2.7.11.13]
  PRKCB (120584534): protein kinase C beta type isoform X1 [K19662; EC 2.7.11.13]
  PRKCG (120616484): protein kinase C gamma type [K19663; EC 2.7.11.13]
  CAMK2A (120581548): calcium/calmodulin-dependent protein kinase type II subunit alpha [K04515; EC 2.7.11.17]
  CAMK2G (120609540): calcium/calmodulin-dependent protein kinase type II subunit gamma isoform X1 [K04515; EC 2.7.11.17]
  CAMK2D (120589350): calcium/calmodulin-dependent protein kinase type II subunit delta [K04515; EC 2.7.11.17]
  CAMK2B (120589558): calcium/calmodulin-dependent protein kinase type II subunit beta isoform X1 [K04515; EC 2.7.11.17]
  TIMP1 (120605520): metalloproteinase inhibitor 1 [K16451]
  LTBR (120611634): tumor necrosis factor receptor superfamily member 3 isoform X1 [K03159]
  EPO (120591634): erythropoietin [K05437]
  120582091: serotransferrin-like [K14736]
  120582092: inhibitor of carbonic anhydrase-like [K14736]
  TFRC (120593015): transferrin receptor protein 1 isoform X1 [K06503]
  VEGFA (120596132): vascular endothelial growth factor A isoform X1 [K05448]
  FLT1 (120602420): vascular endothelial growth factor receptor 1 isoform X1 [K05096; EC 2.7.10.1]
  120592792: FMS-like tyrosine kinase 1 [K05096; EC 2.7.10.1]
  SERPINE1 (120591668): plasminogen activator inhibitor 1 [K03982]
  ANGPT1 (120595559): angiopoietin-1 isoform X1 [K05465]
  ANGPT2 (120614411): angiopoietin-2 isoform X1 [K05466]
  ANGPT4 (120603492): angiopoietin-4 isoform X1 [K05467]
  TEK (120617099): angiopoietin-1 receptor isoform X1 [K05121; EC 2.7.10.1]
  EDN1 (120598569): endothelin-1 [K16366]
  NOS2 (120620943): nitric oxide synthase, inducible [K13241; EC 1.14.13.39]
  NOS3 (120601518): LOW QUALITY PROTEIN: nitric oxide synthase, endothelial [K13242; EC 1.14.13.39]
  HMOX1 (120614886): heme oxygenase 1 [K00510; EC 1.14.14.18]
  NPPA (120585723): natriuretic peptides A [K12334]
  SLC2A1 (120607180): solute carrier family 2, facilitated glucose transporter member 1 isoform X1 [K07299]
  PDK1 (120597169): pyruvate dehydrogenase (acetyl-transferring) kinase isozyme 1, mitochondrial isoform X1 [K12077; EC 2.7.11.2]
  HK2 (120594630): hexokinase-2 [K00844; EC 2.7.1.1]
  HK3 (120616551): hexokinase-3 [K00844; EC 2.7.1.1]
  HKDC1 (120609468): hexokinase HKDC1 isoform X1 [K00844; EC 2.7.1.1]
  HK1 (120609469): hexokinase-1 isoform X1 [K00844; EC 2.7.1.1]
  PFKM (120618224): ATP-dependent 6-phosphofructokinase, muscle type isoform X1 [K00850; EC 2.7.1.11]
  PFKL (120598551): ATP-dependent 6-phosphofructokinase, liver type [K00850; EC 2.7.1.11]
  120609674: ATP-dependent 6-phosphofructokinase, platelet type [K00850; EC 2.7.1.11]
  120615795: LOW QUALITY PROTEIN: glyceraldehyde-3-phosphate dehydrogenase-like [K00134; EC 1.2.1.12]
  120596623: LOW QUALITY PROTEIN: glyceraldehyde-3-phosphate dehydrogenase-like [K00134; EC 1.2.1.12]
  120597822: LOW QUALITY PROTEIN: glyceraldehyde-3-phosphate dehydrogenase-like [K00134; EC 1.2.1.12]
  GAPDH (120611646): glyceraldehyde-3-phosphate dehydrogenase [K00134; EC 1.2.1.12]
  120601718: LOW QUALITY PROTEIN: glyceraldehyde-3-phosphate dehydrogenase-like [K00134; EC 1.2.1.12]
  ALDOB (120597000): fructose-bisphosphate aldolase B [K01623; EC 4.1.2.13]
  ALDOA (120620115): fructose-bisphosphate aldolase A isoform X1 [K01623; EC 4.1.2.13]
  ALDOC (120620977): fructose-bisphosphate aldolase C [K01623; EC 4.1.2.13]
  ENO1 (120585686): alpha-enolase [K01689; EC 4.2.1.11]
  ENO3 (120607881): beta-enolase isoform X1 [K01689; EC 4.2.1.11]
  ENO2 (120611670): gamma-enolase [K01689; EC 4.2.1.11]
  PGK1 (120591719): phosphoglycerate kinase 1 [K00927; EC 2.7.2.3]
  PGK2 (120594926): phosphoglycerate kinase 2 [K00927; EC 2.7.2.3]
  PFKFB3 (120609007): 6-phosphofructo-2-kinase/fructose-2, 6-bisphosphatase 3 isoform X1 [K01103; EC 2.7.1.105, 3.1.3.46]
  LDHA (120604536): L-lactate dehydrogenase A chain [K00016; EC 1.1.1.27]
  120604563: L-lactate dehydrogenase C chain-like [K00016; EC 1.1.1.27]
  LDHB (120618368): L-lactate dehydrogenase B chain [K00016; EC 1.1.1.27]
  LDHAL6B (120611412): L-lactate dehydrogenase A-like 6B [K00016; EC 1.1.1.27]
  BCL2 (120584396): apoptosis regulator Bcl-2 [K02161]
  CDKN1A (120597553): cyclin-dependent kinase inhibitor 1 [K06625]
  CDKN1B (120613734): cyclin-dependent kinase inhibitor 1B [K06624]
  PDHA1 (120594235): pyruvate dehydrogenase E1 component subunit alpha, somatic form, mitochondrial [K00161; EC 1.2.4.1]
  PDHA2 (120587979): pyruvate dehydrogenase E1 component subunit alpha, testis-specific form, mitochondrial isoform X1 [K00161; EC 1.2.4.1]
  PDHB (120599500): pyruvate dehydrogenase E1 component subunit beta, mitochondrial [K00162; EC 1.2.4.1]

Compounds on the reference map, across all species
ATP; Oxygen; Pyruvate; Acetyl-CoA; 2-Oxoglutarate; D-Glucose; Ascorbate; Calcium cation; Diacylglycerol; (S)-Lactate; Lipopolysaccharide; Nitric oxide; Superoxide; D-myo-Inositol 1,4,5-trisphosphate; Fe2+

Related pathways
  Citrate cycle (TCA cycle); MAPK signaling pathway; Calcium signaling pathway; Ubiquitin mediated proteolysis; mTOR signaling pathway; PI3K-Akt signaling pathway; VEGF signaling pathway
